SRR9220351.asm1 (Gibbons-Lab/2021_microbiome_course_data): Fructose and mannose metabolism
Organism: an organism or community that the file does not name
7 reactions and 11 genes.
The model file names no subsystems; reactions are grouped by the subsystem or pathway that their identifiers have in BiGG, VMH, KEGG or MetaCyc, so a group may be only a fragment of its pathway.

1. CD6P
   CTP + D-Fructose 6-phosphate => CDP + D-Fructose 1,6-bisphosphate + H+  (cytosol)
   Genes: k141_37_2

2. D Fructose 1 phosphate D glyceraldehyde 3 phosphate lyase (FBA2), EC 4.1.2.13
   D-Fructose 1-phosphate <=> Dihydroxyacetone phosphate + D-Glyceraldehyde  (cytosol)
   Genes: k141_208_20 or k141_28_6 or k141_55_1

3. ID6P
   D-Fructose 6-phosphate + ITP => D-Fructose 1,6-bisphosphate + H+ + IDP  (cytosol)
   Genes: k141_37_2

4. Mannose 1 phosphate guanylyltransferase (MAN1PT), EC 2.7.7.13
   GTP + H+ + D-Mannose 1-phosphate => GDP-D-mannose + Diphosphate  (cytosol)
   Genes: k141_171_27 or k141_176_25

5. L-rhamnose transport via proton symport (RMNt)
   H+ [extracellular space] + L-Rhamnose [extracellular space] => H+ [cytosol] + L-Rhamnose [cytosol]
   Genes: k141_142_18

6. D sorbitol dehydrogenase  D fructose producing (SBTD_D2), EC 1.1.1.14, 1.1.1.15
   NAD+ + D-Sorbitol => D-Fructose + H+ + NADH  (cytosol)
   Genes: k141_11_56 or k141_36_8 or k141_38_18 or k141_52_69

7. UTP:D-fructose-6-phosphate 1-phosphotransferase EC:2.7.1.11 (r0191)
   D-Fructose 6-phosphate + UTP => D-Fructose 1,6-bisphosphate + H+ + UDP  (cytosol)
   Genes: k141_37_2